One subsystem of Model Exported from COBRA Toolbox (francescodc87/Multi-omics-study-of-Planobispora-rosea), a genome-scale metabolic model of an organism or community that the file does not name: 20 reactions and 34 genes.
The model file names no subsystems; reactions are grouped by the subsystem or pathway that their identifiers have in BiGG, VMH, KEGG or MetaCyc, so a group may be only a fragment of its pathway.

reaction | equation | compartment | EC | gene rule | PMID
6-phospho-beta-glucosidase | H2O + Salicin 6-phosphate => 2-(Hydroxymethyl)phenol + D-Glucose 6-phosphate | cytoplasm | 3.2.1.86 | COBRAProtein45 or COBRAProtein45 | -
phosphoenolpyruvate carboxykinase (GTP) | GTP + Oxaloacetate => CO2 + GDP + Phosphoenolpyruvate | cytoplasm | 4.1.1.32 | COBRAProtein175 | -
enolase | D-Glycerate 2-phosphate <=> H2O + Phosphoenolpyruvate | cytoplasm | 4.2.1.11 | COBRAProtein554 or COBRAProtein554 | -
pyruvate kinase | ADP + H+ + Phosphoenolpyruvate => ATP + Pyruvate | cytoplasm | 2.7.1.40 | COBRAProtein590 or COBRAProtein590 | -
pyruvate dehydrogenase | CoA + NAD+ + Pyruvate => Acetyl-CoA + CO2 + NADH | cytoplasm | 1.2.1, 1.2.1.51, 1.2.4.1 | (COBRAProtein577 or COBRAProtein577 or COBRAProtein577 or COBRAProtein573 or (COBRAProtein574 and COBRAProtein575)) and (COBRAProtein578 or COBRAProtein578) and (COBRAProtein309 or COBRAProtein310 or COBRAProtein312) | -
glucokinase (D-glucose:ATP) | ATP + D-Glucose => ADP + D-Glucose 6-phosphate + H+ | cytoplasm | 2.7.1.2 | COBRAProtein569 or COBRAProtein569 or COBRAProtein568 or (COBRAProtein570 and COBRAProtein571) | -
phosphoglycerate kinase | 3-Phospho-D-glycerate + ATP <=> 3-Phospho-D-glyceroyl phosphate + ADP | cytoplasm | 2.7.2.3 | COBRAProtein583 | -
glyceraldehyde-3-phosphate dehydrogenase | Glyceraldehyde 3-phosphate + NAD+ + Phosphate <=> 3-Phospho-D-glyceroyl phosphate + H+ + NADH | cytoplasm | 1.2.1.12 | COBRAProtein399 or COBRAProtein399 or COBRAProtein399 | -
phosphoglycerate mutase | 3-Phospho-D-glycerate <=> D-Glycerate 2-phosphate | cytoplasm | 5.4.2.1 | COBRAProtein584 or COBRAProtein585 | -
alcohol dehydrogenase (ethanol, NADP) | Ethanol + NADP+ <=> Acetaldehyde + H+ + NADPH | cytoplasm | 1.1.1.2 | COBRAProtein55 or COBRAProtein55 | -
fructose-bisphosphate aldolase | D-Fructose 1,6-bisphosphate <=> Dihydroxyacetone phosphate + Glyceraldehyde 3-phosphate | cytoplasm | 4.1.2.13 | COBRAProtein555 | -
triose-phosphate isomerase | Dihydroxyacetone phosphate <=> Glyceraldehyde 3-phosphate | cytoplasm | 5.3.1.1 | COBRAProtein592 or COBRAProtein592 | -
fructose-bisphosphatase | D-Fructose 1,6-bisphosphate + H2O => D-Fructose 6-phosphate + Phosphate | cytoplasm | 3.1.3.11 | COBRAProtein556 | -
phosphofructokinase | ATP + D-Fructose 6-phosphate => ADP + D-Fructose 1,6-bisphosphate + H+ | cytoplasm | 2.7.1.11 | COBRAProtein144 or COBRAProtein144 or COBRAProtein144 | -
1,4-alpha-glucan branching enzyme (glycogen -> bglycogen) | Glycogen => branching glycogen | cytoplasm | 2.4.1.18 | COBRAProtein560 or COBRAProtein560 or COBRAProtein558 or COBRAProtein557 or COBRAProtein561 | -
glycogen phosphorylase | branching glycogen + Phosphate => D-Glucose 1-phosphate | cytoplasm | 2.4.1.1 | COBRAProtein132 | -
glucose-1-phosphate adenylyltransferase | ATP + D-Glucose 1-phosphate + H+ => ADPglucose + Diphosphate | cytoplasm | 2.7.7.27 | COBRAProtein566 | -
glycogen synthase (ADPGlc) | ADPglucose => ADP + Glycogen + H+ | cytoplasm | 2.4.1.21 | COBRAProtein562 | -
glycogen phosphorylase | Glycogen + Phosphate => D-Glucose 1-phosphate | cytoplasm | 2.4.1.1 | COBRAProtein132 | -
glycogen debranching enzyme (bglycogen -> glycogen) | branching glycogen => Glycogen | cytoplasm | 2.4.1.18 | COBRAProtein565 or COBRAProtein563 or COBRAProtein565 | -

Genes: COBRAProtein45, COBRAProtein175, COBRAProtein554, COBRAProtein555, COBRAProtein556, COBRAProtein399, COBRAProtein560, COBRAProtein558, COBRAProtein557, COBRAProtein561, COBRAProtein132, COBRAProtein562, COBRAProtein565, COBRAProtein563, COBRAProtein566, COBRAProtein569, COBRAProtein568, COBRAProtein570, COBRAProtein571, COBRAProtein577, COBRAProtein573, COBRAProtein574, COBRAProtein575, COBRAProtein578, COBRAProtein309, COBRAProtein310, COBRAProtein312, COBRAProtein144, COBRAProtein583, COBRAProtein584, COBRAProtein585, COBRAProtein590, COBRAProtein592, COBRAProtein55

Subsystem: Glycolysis / Gluconeogenesis